Zymomonas mobilis subsp. mobilis ZM4 (ModelSEED/ProjectNotebooks): Biotin metabolism
Organism: Zymomonas mobilis subsp. mobilis ZM4 = ATCC 31821
4 reactions and 5 genes.
The model file names no subsystems; reactions are grouped by the subsystem or pathway that their identifiers have in BiGG, VMH, KEGG or MetaCyc, so a group may be only a fragment of its pathway.

1. Biotin:CoA ligase (AMP-forming), EC 6.2.1.11, 6.3.4.10, 6.3.4.11
   PPi + Biotinyl-5-AMP => H+ + ATP + BIOT  (cytosol)
   Genes: peg_1280

2. 6-Carboxyhexanoyl-CoA:L-alanine C-carboxyhexanoyltransferase, EC 2.3.1.47
   H+ + Pimeloyl-CoA + L-Alanine => CoA + 8-Amino-7-oxononanoate + CO2  (cytosol)
   Genes: peg_465 or peg_1329

3. S-Adenosyl-L-methionine:8-amino-7-oxononanoate aminotransferase, EC 2.6.1.62
   8-Amino-7-oxononanoate + S-Adenosyl-L-methionine <=> S-Adenosyl-4-methylthio-2-oxobutanoate + 7-8-Diaminononanoate  (cytosol)
   Genes: peg_1330

4. 7,8-Diaminononanoate:carbon-dioxide cyclo-ligase, EC 6.3.3.3
   ATP + 7-8-Diaminononanoate + CO2 => 3 H+ + Phosphate + Dethiobiotin + ADP  (cytosol)
   Genes: peg_1327